Histidine metabolism in Oceanobacillus iheyensis (strain DSM 14371 / JCM 11309 / KCTC 3954 / HTE831)
Subsystem of Path2Models BMID000000140935, a genome-scale metabolic model of Oceanobacillus iheyensis (strain DSM 14371 / JCM 11309 / KCTC 3954 / HTE831). It holds 12 reactions and 31 genes.
The model assigns no subsystems; reactions are grouped by the KEGG pathway of their KEGG reaction, so a group may be only a fragment of its pathway. Arrows are two-way because the pipeline did not curate directions.

reaction | equation | compartment | EC | gene rule | PMID
1-(5-phospho-D-ribosyl)-ATP:diphosphate phospho-alpha-D-ribosyl-transferase | ATP + 5-phosphoribosyl diphosphate <=> diphosphate(3-) + 1-(5-phospho-D-ribosyl)-ATP | intracellular | 2.4.2.17 | OB0552 or OB0553 or MetaCyc_GI2A_597_MONOMER | -
Phosphoribosyl-ATP pyrophosphohydrolase | H(+) + diphosphate(3-) + 1-(5-phosphoribosyl)-5'-AMP <=> 1-(5-phospho-D-ribosyl)-ATP + H2O | intracellular | 3.6.1.31 | OB0546 or MetaCyc_GI2A_591_MONOMER | -
5-Amino-2-oxopentanoate:2-oxoglutarate aminotransferase | 3-(imidazol-4-yl)-2-oxopropyl phosphate(2-) + L-glutamate <=> L-histidinol phosphate(1-) + 2-oxoglutarate | intracellular | 2.6.1.9 | OB0545 or OB1782 or MetaCyc_GI2A_590_MONOMER or MetaCyc_GI2A_1859_MONOMER | -
L-Histidinol-phosphate phosphohydrolase | L-histidinol(1+) + phosphate <=> L-histidinol phosphate(1-) + H2O | intracellular | 3.1.3.15 | OB0554 or MetaCyc_GI2A_599_MONOMER | -
D-erythro-1-(Imidazol-4-yl)glycerol 3-phosphate hydro-lyase | 3-(imidazol-4-yl)-2-oxopropyl phosphate(2-) + H2O <=> D-erythro-1-(imidazol-4-yl)glycerol 3-phosphate(2-) | intracellular | 4.2.1.19 | OB0550 or MetaCyc_GI2A_595_MONOMER | -
R04558 | H(+) + D-erythro-1-(imidazol-4-yl)glycerol 3-phosphate(2-) + 5-amino-1-(5-phospho-D-ribosyl)imidazole-4-carboxamide(2-) + L-glutamate <=> 5-[(5-phospho-1-deoxy-D-ribulos-1-ylimino)methylamino]-1-(5-phospho-D-ribosyl)imidazole-4-carboxamide + L-glutamine zwitterion | intracellular | 2.4.2.-, 4.1.3.- | OB0547 or OB0549 or MetaCyc_GI2A_592_MONOMER | -
N-(5'-Phospho-D-ribosylformimino)-5-amino-1- (5''-phospho-D-ribosyl)-4-imidazolecarboxamide ketol-isomerase | 1-(5-phospho-D-ribosyl)-5-[(5-phospho-D-ribosylamino)methylideneamino]imidazole-4-carboxamide(4-) <=> 5-[(5-phospho-1-deoxy-D-ribulos-1-ylimino)methylamino]-1-(5-phospho-D-ribosyl)imidazole-4-carboxamide | intracellular | 5.3.1.16 | OB0548 or MetaCyc_GI2A_593_MONOMER | -
1-(5-phospho-D-ribosyl)-AMP 1,6-hydrolase | 1-(5-phospho-D-ribosyl)-5-[(5-phospho-D-ribosylamino)methylideneamino]imidazole-4-carboxamide(4-) <=> 1-(5-phosphoribosyl)-5'-AMP + H2O | intracellular | 3.5.4.19 | OB0546 or MetaCyc_GI2A_591_MONOMER | -
S-adenosyl-L-methionine:L-histidine N-methyltransferase | H(+) + S-adenosyl-L-homocysteine + N(pros)-methyl-L-histidine <=> L-histidine zwitterion + S-adenosyl-L-methionine | intracellular | 2.1.1.- | OB0295 | -
L-histidinal:NAD+ oxidoreductase | H2O + L-histidinal + NAD(+) <=> 2 H(+) + NADH(2-) + L-histidine zwitterion | intracellular | 1.1.1.23 | OB0551 or MetaCyc_GI2A_596_MONOMER | -
Imidazole acetaldehyde:NAD+ oxidoreductase | 2 H(+) + NADH(2-) + imidazole-4-acetate <=> imidazole-4-acetaldehyde + H2O + NAD(+) | intracellular | 1.2.1.3 | OB0222 or OB0484 or OB0861 or OB1857 or OB2534 or OB2707 or OB2840 or MetaCyc_GI2A_537_MONOMER or MetaCyc_GI2A_1932_MONOMER or MetaCyc_GI2A_2620_MONOMER | -
L-Histidinol:NAD+ oxidoreductase | H(+) + NADH(2-) + L-histidinal <=> L-histidinol(1+) + NAD(+) | intracellular | 1.1.1.23 | OB0551 or MetaCyc_GI2A_596_MONOMER | -

Genes: OB0222, OB0484, OB0861, OB1857, OB2534, OB2707, OB2840, MetaCyc_GI2A_537_MONOMER, MetaCyc_GI2A_1932_MONOMER, MetaCyc_GI2A_2620_MONOMER, OB0552, OB0553, MetaCyc_GI2A_597_MONOMER, OB0551, MetaCyc_GI2A_596_MONOMER, OB0554, MetaCyc_GI2A_599_MONOMER, OB0545, OB1782, MetaCyc_GI2A_590_MONOMER, MetaCyc_GI2A_1859_MONOMER, OB0550, MetaCyc_GI2A_595_MONOMER, OB0548, MetaCyc_GI2A_593_MONOMER, OB0546, MetaCyc_GI2A_591_MONOMER, OB0547, OB0549, MetaCyc_GI2A_592_MONOMER, OB0295